AGORA2 Staphylococcus aureus M1521: Tetrahydrobiopterin metabolism
Organism: Staphylococcus aureus M1521
3 reactions and 2 genes.

reaction | equation | compartment | EC | gene rule | PMID
6, 7-Dihydropteridine Reductase | 6,7-dihydrobiopterin + proton + Nicotinamide adenine dinucleotide - reduced => Nicotinamide adenine dinucleotide + 5,6,7,8-tetrahydrobiopterin | cytosol | 1.5.1.34 | UEE_RS14555 | -
GTP Cyclohydrolase I | GTP + Water => 7,8-dihydroneopterin 3-triphosphate(4-) + Formate + proton | cytosol | 3.5.4.16 | 1158499.3.85_2.peg | -
NADPH:6, 7-Dihydropteridine Oxidoreductase Ec:1.5.1.34 | 6,7-dihydrobiopterin + proton + Nicotinamide adenine dinucleotide phosphate - reduced => Nicotinamide adenine dinucleotide phosphate + 5,6,7,8-tetrahydrobiopterin | cytosol | - | UEE_RS14555 | -